Streptomycin biosynthesis in 'Nostoc azollae' 0708
Subsystem of "'Nostoc azollae' 0708" (bernardnguyen/RetSynth), a genome-scale metabolic model of 'Nostoc azollae' 0708. It holds 6 reactions and 13 genes.
The model file names no subsystems; reactions are grouped by the subsystem or pathway that their identifiers have in BiGG, VMH, KEGG or MetaCyc, so a group may be only a fragment of its pathway.

reaction | equation | compartment | EC | gene rule | PMID
dTTP:alpha-D-glucose-1-phosphate thymidylyltransferase | Glucose-1-phosphate + TTP ⇌ PPi + dTDPglucose | cytosol | 2.7.7.24 | 551115_._6_._peg_._798 or 551115_._6_._peg_._802 | -
dTDPglucose 4,6-hydro-lyase | dTDPglucose → H2O + dTDP-4-oxo-6-deoxy-D-glucose | cytosol | 4.2.1.46 | 551115_._6_._peg_._803 | -
dTDP-4-dehydro-6-deoxy-D-glucose 3,5-epimerase | dTDP-4-oxo-6-deoxy-D-glucose ⇌ dTDP-4-oxo-L-rhamnose | cytosol | 5.1.3.13 | 551115_._6_._peg_._4108 or 551115_._6_._peg_._797 | -
dTDP-6-deoxy-L-mannose:NADP+ 4-oxidoreductase | NADP + dTDP-rhamnose ⇌ NADPH + H+ + dTDP-4-oxo-L-rhamnose | cytosol | 1.1.1.133 | (551115_._6_._peg_._1509 or 551115_._6_._peg_._1510 or 551115_._6_._peg_._1513 or 551115_._6_._peg_._1514 or 551115_._6_._peg_._794 or 551115_._6_._peg_._795) or (551115_._6_._peg_._1509 or 551115_._6_._peg_._1510 or 551115_._6_._peg_._1513 or 551115_._6_._peg_._1514 or 551115_._6_._peg_._794 or 551115_._6_._peg_._795) | -
1D-myo-Inositol 3-phosphate phosphohydrolase | H2O + Inositol 3-phosphate → Phosphate + L-Inositol | cytosol | 3.1.3.25 | 551115_._6_._peg_._1200 | -
ATP:D-glucose 6-phosphotransferase | ATP + D-Glucose ⇌ ADP + H+ + D-glucose-6-phosphate | cytosol | 2.7.1.1, 2.7.1.2 | 551115_._6_._peg_._1037 | -